# Microbial metabolism in diverse environments - Ralstonia insidiosa (part 2 of 3)
KEGG pathway rin01120
Organism: Ralstonia insidiosa (Prokaryotes > Bacteria > Betaproteobacteria > Ralstonia)
Projected from a reference pathway through KEGG orthologs, so not all of it need apply to this organism.

## Further reactions
- 2-Oxoglutarate <=> L-Glutamate. L-Glutamate + NADP+ + H2O <=> 2-Oxoglutarate + Ammonia + NADPH + H+ (R00248, EC 1.4.1.13, 1.4.1.3). Catalysed by glutamate dehydrogenase (NAD(P)+): ACS15_0483; glutamate synthase (NADPH) large chain: ACS15_3325; glutamate synthase (NADPH) small chain: gltD (ACS15_3324).
- 5-Oxopentanoate <=> Glutarate. 5-Oxopentanoate + NAD+ + H2O <=> Glutarate + NADH + H+ (R02401, EC 1.2.1.20). Catalysed by succinate-semialdehyde dehydrogenase / glutarate-semialdehyde dehydrogenase: ACS15_0809, ACS15_3870, ACS15_3976.
- Glutarate <=> Glutaryl-CoA. Glutarate + Succinyl-CoA <=> Glutaryl-CoA + Succinate (R13035, EC 2.8.3.-). Catalysed by glutaryl-CoA transferase: ACS15_0897.
- Glutaryl-CoA <=> Crotonoyl-CoA. Glutaryl-CoA + Electron-transferring flavoprotein <=> Crotonoyl-CoA + Reduced electron-transferring flavoprotein + CO2 (R02488, EC 1.3.8.6). Catalysed by glutaryl-CoA dehydrogenase: ACS15_0858.
- D-Lysine <=> 6-Amino-2-oxohexanoate (R13034). Catalysed by D-lysine oxidase: ACS15_5352.
- Delta1-Piperideine-2-carboxylate <=> L-Pipecolate. L-Pipecolate + NADP+ <=> Delta1-Piperideine-2-carboxylate + NADPH + H+ (R02203, EC 1.5.1.1). Catalysed by 1-piperideine-2-carboxylate/1-pyrroline-2-carboxylate reductase [NAD(P)H]: ACS15_3655.
- L-2-Aminoadipate 6-semialdehyde <=> L-2-Aminoadipate (R13037). Catalysed by L-aminoadipate-semialdehyde dehydrogenase: ACS15_5187.
- 2-Oxoadipate <=> (R)-2-Hydroxyglutarate. 2-Oxoadipate + Oxygen <=> (R)-2-Hydroxyglutarate + CO2 (R13011, EC 1.13.11.93). Catalysed by 2-oxoadipate dioxygenase/decarboxylase: ACS15_5176.
- trans-3-Hydroxycinnamate <=> trans-2,3-Dihydroxycinnamate. trans-3-Hydroxycinnamate + Oxygen + NADH + H+ <=> trans-2,3-Dihydroxycinnamate + H2O + NAD+ (R06787, EC 1.14.13.127). Catalysed by 3-(3-hydroxy-phenyl)propionate hydroxylase: ACS15_1388, ACS15_4654.
- p-Tolualdehyde <=> Toluate. p-Tolualdehyde + NADP+ + H2O <=> Toluate + NADPH + H+ (R05289, EC 1.2.1.28). Catalysed by benzaldehyde dehydrogenase (NAD): ACS15_0985.
- 2-Methylbenzaldehyde <=> o-Toluate. 2-Methylbenzaldehyde + NADP+ + H2O <=> o-Toluate + NADPH + H+ (R05663, EC 1.2.1.28). Catalysed by benzaldehyde dehydrogenase (NAD): ACS15_0985.
- 3-Methylbenzaldehyde <=> m-Methylbenzoate. 3-Methylbenzaldehyde + NADP+ + H2O <=> m-Methylbenzoate + NADPH + H+ (R05664, EC 1.2.1.28). Catalysed by benzaldehyde dehydrogenase (NAD): ACS15_0985.
- Acetate <=> Acetyl-CoA. ATP + Acetate + CoA <=> AMP + Diphosphate + Acetyl-CoA (R00235, EC 6.2.1.1). Catalysed by acetyl-CoA synthetase: acs (ACS15_1222), ACS15_4031, ACS15_5715.
- 10-Formyltetrahydrofolate <=> 5,10-Methenyltetrahydrofolate. 5,10-Methenyltetrahydrofolate + H2O <=> 10-Formyltetrahydrofolate + H+ (R01655, EC 3.5.4.9). Catalysed by methylenetetrahydrofolate dehydrogenase (NADP+) / methenyltetrahydrofolate cyclohydrolase: ACS15_1530.
- 5,10-Methenyltetrahydrofolate <=> 5,10-Methylenetetrahydrofolate. 5,10-Methylenetetrahydrofolate + NADP+ <=> 5,10-Methenyltetrahydrofolate + NADPH (R01220, EC 1.5.1.5). Catalysed by methylenetetrahydrofolate dehydrogenase (NADP+) / methenyltetrahydrofolate cyclohydrolase: ACS15_1530.
- 5,10-Methylenetetrahydrofolate <=> 5-Methyltetrahydrofolate. 5-Methyltetrahydrofolate + NAD+ <=> 5,10-Methylenetetrahydrofolate + NADH + H+ (R07168, EC 1.5.1.54). Catalysed by methylenetetrahydrofolate reductase (NADH): metF (ACS15_3798).
- Nicotinate <=> 6-Hydroxynicotinate. Nicotinate + H2O + 2 Ferricytochrome <=> 6-Hydroxynicotinate + 2 Ferrocytochrome + 2 H+ (R09473, EC 1.17.2.1). Catalysed by nicotinate dehydrogenase subunit A: nicA (ACS15_2998); nicotinate dehydrogenase subunit B: ACS15_2999.
- (2R)-O-Phospho-3-sulfolactate <=> (2R)-3-Sulfolactate. (2R)-O-Phospho-3-sulfolactate + H2O <=> (2R)-3-Sulfolactate + Orthophosphate (R05789, EC 3.1.3.71). Catalysed by 2-phosphosulfolactate phosphatase: ACS15_2099.
- (2R)-3-Sulfolactate <=> 3-Sulfopyruvate. (2R)-3-Sulfolactate + NAD+ <=> 3-Sulfopyruvate + NADH + H+ (R07136, EC 1.1.1.37). Catalysed by malate dehydrogenase: mdh.
- D-Galactonate <=> 2-Dehydro-3-deoxy-D-galactonate. D-Galactonate <=> 2-Dehydro-3-deoxy-D-galactonate + H2O (R03033, EC 4.2.1.6). Catalysed by galactonate dehydratase: dgoD (ACS15_3033), ACS15_3982.
- L-Aspartate <=> 4-Phospho-L-aspartate. ATP + L-Aspartate <=> ADP + 4-Phospho-L-aspartate (R00480, EC 2.7.2.4). Catalysed by aspartate kinase: ACS15_2228.
- 4-Phospho-L-aspartate <=> L-Aspartate 4-semialdehyde. L-Aspartate 4-semialdehyde + Orthophosphate + NADP+ <=> 4-Phospho-L-aspartate + NADPH + H+ (R02291, EC 1.2.1.11). Catalysed by aspartate-semialdehyde dehydrogenase: asd (ACS15_1183).
- 2-Dehydro-3-deoxy-D-gluconate <=> 2-Dehydro-3-deoxy-6-phospho-D-gluconate. ATP + 2-Dehydro-3-deoxy-D-gluconate <=> ADP + 2-Dehydro-3-deoxy-6-phospho-D-gluconate (R01541, EC 2.7.1.45). Catalysed by 2-dehydro-3-deoxygluconokinase: ACS15_4122.
- 3-Oxopropanoate <=> Acetyl-CoA. 3-Oxopropanoate + CoA + NAD+ <=> Acetyl-CoA + CO2 + NADH + H+ (R00705, EC 1.2.1.18, 1.2.1.27). Catalysed by malonate-semialdehyde dehydrogenase (acetylating) / methylmalonate-semialdehyde dehydrogenase: ACS15_4219, ACS15_5716.
- 3-Oxopropanoate <=> Acetyl-CoA. 3-Oxopropanoate + CoA + NADP+ <=> Acetyl-CoA + CO2 + NADPH + H+ (R00706, EC 1.2.1.18). Catalysed by malonate-semialdehyde dehydrogenase (acetylating) / methylmalonate-semialdehyde dehydrogenase: ACS15_4219, ACS15_5716.
- (S)-Malate <=> Pyruvate + CO2. (S)-Malate + NADP+ <=> Pyruvate + CO2 + NADPH + H+ (R00216, EC 1.1.1.40). Catalysed by malate dehydrogenase (oxaloacetate-decarboxylating)(NADP+): ACS15_1050, ACS15_3051.
- Benzaldehyde <=> Benzoate. Benzaldehyde + NAD+ + H2O <=> Benzoate + NADH + H+ (R01419, EC 1.2.1.28). Catalysed by benzaldehyde dehydrogenase (NAD): ACS15_0985.
- Thiosulfate <=> Tetrathionate. 2 Thiosulfate + 2 Ferricytochrome c <=> Tetrathionate + 2 Ferrocytochrome c (R00029, EC 1.8.2.2). Catalysed by thiosulfate dehydrogenase: ACS15_0428.
- Thiosulfate <=> Sulfate. Thiosulfate + 5 H2O + 8 Ferricytochrome c <=> 2 Sulfate + 8 Ferrocytochrome c + 10 H+ (R10151). Catalysed by L-cysteine S-thiosulfotransferase: soxA (ACS15_3552); L-cysteine S-thiosulfotransferase: ACS15_3551; S-sulfosulfanyl-L-cysteine sulfohydrolase: ACS15_3549; sulfur-oxidizing protein SoxY: ACS15_3555, ACS15_4566; sulfur-oxidizing protein SoxZ: ACS15_3554.
- Hydrogen sulfide <=> Sulfur. Hydrogen sulfide + 2 Ferricytochrome c <=> Sulfur + 2 Ferrocytochrome c + 2 H+ (R09499, EC 1.8.2.3). Catalysed by sulfide dehydrogenase [flavocytochrome c] flavoprotein chain: fccB (ACS15_3558); cytochrome subunit of sulfide dehydrogenase: ACS15_3559.
- Acetaldehyde <=> Acetate. Acetaldehyde + NAD+ + H2O <=> Acetate + NADH + H+ (R00710, EC 1.2.1.3). Catalysed by aldehyde dehydrogenase (NAD+): ACS15_1782, ACS15_2593.
- Acetaldehyde <=> Acetate. Acetaldehyde + NADP+ + H2O <=> Acetate + NADPH + H+ (R00711, EC 1.2.1.-). Catalysed by aldehyde dehydrogenase: ACS15_4565.
- Glycolaldehyde <=> Glycolate. Glycolaldehyde + NAD+ + H2O <=> Glycolate + NADH + H+ (R01333, EC 1.2.1.21). Catalysed by lactaldehyde dehydrogenase / glycolaldehyde dehydrogenase: ACS15_3979.
- Glycolate <=> Glyoxylate. Glycolate + NADP+ <=> Glyoxylate + NADPH + H+ (R00465, EC 1.1.1.79). Catalysed by glyoxylate/hydroxypyruvate/2-ketogluconate reductase: ACS15_2366; glyoxylate/hydroxypyruvate reductase: ACS15_0181, ACS15_4111.
- Glycolate <=> Glyoxylate. Glycolate + Oxygen <=> Glyoxylate + Hydrogen peroxide (R00475, EC 1.1.3.15). Catalysed by glycolate dehydrogenase FAD-linked subunit: ACS15_2919; glycolate dehydrogenase FAD-binding subunit: ACS15_2921; glycolate dehydrogenase iron-sulfur subunit: ACS15_2922.
- Glycolate <=> Glyoxylate. Glycolate + Acceptor <=> Glyoxylate + Reduced acceptor (R00476, EC 1.1.99.14). Catalysed by glycolate dehydrogenase FAD-linked subunit: ACS15_2919; glycolate dehydrogenase FAD-binding subunit: ACS15_2921; glycolate dehydrogenase iron-sulfur subunit: ACS15_2922.
- Fumarate + Acetoacetate <=> 4-Fumarylacetoacetate. Acetoacetate + Fumarate <=> 4-Fumarylacetoacetate + H2O (R01364, EC 3.7.1.2). Catalysed by fumarylacetoacetase: fahA (ACS15_4663); fumarylacetoacetate (FAA) hydrolase: ACS15_0225.
- (S)-Malate <=> Glyoxylate. (S)-Malate + CoA <=> Acetyl-CoA + H2O + Glyoxylate (R00472, EC 2.3.3.9). Catalysed by malate synthase: aceB (ACS15_1995).
- Pyruvate <=> Phosphoenolpyruvate. ATP + Pyruvate <=> ADP + Phosphoenolpyruvate (R00200, EC 2.7.1.40). Catalysed by pyruvate kinase: ACS15_0610, ACS15_3580.
- Phosphonoacetaldehyde <=> Acetaldehyde. Phosphonoacetaldehyde + H2O <=> Acetaldehyde + Orthophosphate (R00747, EC 3.11.1.1). Catalysed by phosphonoacetaldehyde hydrolase: phnX (ACS15_4485).
- Pyruvate <=> Acetyl-CoA. Pyruvate + CoA + NAD+ <=> Acetyl-CoA + CO2 + NADH + H+ (R00209, EC 1.2.1.104). Catalysed by pyruvate dehydrogenase E1 component: aceE (ACS15_1534); dihydrolipoyl dehydrogenase: ACS15_1537, ACS15_2101; pyruvate dehydrogenase E2 component (dihydrolipoyllysine-residue acetyltransferase): aceF (ACS15_1535).
- Pyruvate + Succinate semialdehyde <=> 2,4-Dihydroxyhept-2-enedioate. Succinate semialdehyde + Pyruvate <=> 2,4-Dihydroxyhept-2-enedioate (R01647, EC 4.1.2.52). Catalysed by 4-hydroxy-2-oxoheptanedioate aldolase: hpaI (ACS15_1525), ACS15_4607.
- Succinate semialdehyde <=> Succinate. Succinate semialdehyde + NAD+ + H2O <=> Succinate + NADH + H+ (R00713, EC 1.2.1.16). Catalysed by succinate-semialdehyde dehydrogenase / glutarate-semialdehyde dehydrogenase: ACS15_0809, ACS15_3870, ACS15_3976.
- Succinate semialdehyde <=> Succinate. Succinate semialdehyde + NADP+ + H2O <=> Succinate + NADPH + H+ (R00714, EC 1.2.1.16, 1.2.1.79). Catalysed by succinate-semialdehyde dehydrogenase / glutarate-semialdehyde dehydrogenase: ACS15_0809, ACS15_3870, ACS15_3976.
- (S)-3-Hydroxybutanoyl-CoA <=> Acetoacetyl-CoA. (S)-3-Hydroxybutanoyl-CoA + NADP+ <=> Acetoacetyl-CoA + NADPH + H+ (R01976, EC 1.1.1.157). Catalysed by 3-hydroxybutyryl-CoA dehydrogenase: ACS15_0148, ACS15_1152.
- 4-Methylcatechol <=> 3-Methyl-cis,cis-hexadienedioate. 4-Methylcatechol + Oxygen <=> 3-Methyl-cis,cis-hexadienedioate (R05299, EC 1.13.11.1). Catalysed by catechol 1,2-dioxygenase: catA.
- 3-Methyl-cis,cis-hexadienedioate <=> 3-Methylmuconolactone (R09229, EC 5.5.1.1). Catalysed by muconate cycloisomerase: ACS15_1760.
- Oxaloacetate <=> Phosphoenolpyruvate. GTP + Oxaloacetate <=> GDP + Phosphoenolpyruvate + CO2 (R00431, EC 4.1.1.32). Catalysed by phosphoenolpyruvate carboxykinase (GTP): ACS15_3886.
- Oxaloacetate <=> Phosphoenolpyruvate. ITP + Oxaloacetate <=> IDP + Phosphoenolpyruvate + CO2 (R00726, EC 4.1.1.32). Catalysed by phosphoenolpyruvate carboxykinase (GTP): ACS15_3886.
- Adipyl-CoA <=> 5-Carboxy-2-pentenoyl-CoA. Adipyl-CoA + FAD <=> 5-Carboxy-2-pentenoyl-CoA + FADH2 (R06943, EC 1.3.99.-). Catalysed by acyl-CoA dehydrogenase: ACS15_4665.
- L-Glutamate <=> L-Glutamine. 2 L-Glutamate + NADP+ <=> L-Glutamine + 2-Oxoglutarate + NADPH + H+ (R00114, EC 1.4.1.13). Catalysed by glutamate synthase (NADPH) large chain: ACS15_3325; glutamate synthase (NADPH) small chain: gltD.
- L-Glutamate <=> 2-Oxoglutarate. L-Glutamate + NAD+ + H2O <=> 2-Oxoglutarate + Ammonia + NADH + H+ (R00243, EC 1.4.1.2, 1.4.1.3). Catalysed by glutamate dehydrogenase (NAD(P)+): ACS15_0483; glutamate dehydrogenase: ACS15_5236.
- 2-Oxoglutarate <=> Succinyl-CoA. 2-Oxoglutarate + CoA + NAD+ <=> Succinyl-CoA + CO2 + NADH + H+ (R08549, EC 1.2.1.105). Catalysed by 2-oxoglutarate dehydrogenase E1 component: sucA (ACS15_2103); dihydrolipoyl dehydrogenase: ACS15_1537, ACS15_2101; 2-oxoglutarate dehydrogenase E2 component (dihydrolipoamide succinyltransferase): sucB (ACS15_2102).
- 4-Aminobutanoate <=> Succinate semialdehyde. 4-Aminobutanoate + 2-Oxoglutarate <=> Succinate semialdehyde + L-Glutamate (R01648, EC 2.6.1.19). Catalysed by 4-aminobutyrate aminotransferase: gabT (ACS15_3869).
- L-Glutamate <=> L-Glutamyl-tRNA(Glu). tRNA(Glu) + L-Glutamate + ATP <=> L-Glutamyl-tRNA(Glu) + Diphosphate + AMP (R05578, EC 6.1.1.17). Catalysed by glutamyl-tRNA synthetase: gltX (ACS15_2192).
- L-Glutamyl-tRNA(Glu) <=> (S)-4-Amino-5-oxopentanoate. L-Glutamyl-tRNA(Glu) + NADPH + H+ <=> (S)-4-Amino-5-oxopentanoate + tRNA(Glu) + NADP+ (R04109, EC 1.2.1.70). Catalysed by glutamyl-tRNA reductase: hemA (ACS15_3217).
- (S)-4-Amino-5-oxopentanoate <=> 5-Aminolevulinate. 5-Aminolevulinate <=> (S)-4-Amino-5-oxopentanoate (R02272, EC 5.4.3.8). Catalysed by glutamate-1-semialdehyde 2,1-aminomutase: hemL (ACS15_0735).
- 5-Aminolevulinate <=> Porphobilinogen. 2 5-Aminolevulinate <=> Porphobilinogen + 2 H2O (R00036, EC 4.2.1.24). Catalysed by porphobilinogen synthase: ACS15_3352.
- Porphobilinogen <=> Hydroxymethylbilane. 4 Porphobilinogen + H2O <=> Hydroxymethylbilane + 4 Ammonia (R00084, EC 2.5.1.61). Catalysed by hydroxymethylbilane synthase: hemC (ACS15_2598).
- Hydroxymethylbilane <=> Uroporphyrinogen III. Hydroxymethylbilane <=> Uroporphyrinogen III + H2O (R03165, EC 4.2.1.75). Catalysed by uroporphyrinogen III methyltransferase / synthase: ACS15_2597.
- Uroporphyrinogen III <=> Precorrin 2. 2 S-Adenosyl-L-methionine + Uroporphyrinogen III <=> 2 S-Adenosyl-L-homocysteine + Precorrin 2 (R03194, EC 2.1.1.107). Catalysed by uroporphyrin-III C-methyltransferase: cobA (ACS15_2664); uroporphyrinogen III methyltransferase / synthase: ACS15_2597.
- Isocitrate <=> Glyoxylate. Isocitrate <=> Succinate + Glyoxylate (R00479, EC 4.1.3.1). Catalysed by isocitrate/methylisocitrate lyase: aceA, ACS15_3960.
- 3-Phospho-D-glycerate <=> 3-Phosphonooxypyruvate. 3-Phospho-D-glycerate + NAD+ <=> 3-Phosphonooxypyruvate + NADH + H+ (R01513, EC 1.1.1.95). Catalysed by D-3-phosphoglycerate dehydrogenase / 2-oxoglutarate reductase: ACS15_3887, ACS15_5614, ACS15_5728.
- Glycerone phosphate <=> Methylglyoxal. Glycerone phosphate <=> Methylglyoxal + Orthophosphate (R01016, EC 4.2.3.3). Catalysed by methylglyoxal synthase: mgsA (ACS15_1002).
- D-Ribose 5-phosphate <=> 5-Phospho-alpha-D-ribose 1-diphosphate. ATP + D-Ribose 5-phosphate <=> AMP + 5-Phospho-alpha-D-ribose 1-diphosphate (R01049, EC 2.7.6.1). Catalysed by ribose-phosphate pyrophosphokinase: ACS15_0358, ACS15_4581.
- D-Lysine <=> 6-Amino-2-oxohexanoate. D-Lysine + 2-Oxo acid <=> 6-Amino-2-oxohexanoate + D-Amino acid (R02851, EC 2.6.1.21). Catalysed by D-alanine transaminase: ACS15_4646.
- Delta1-Piperideine-2-carboxylate <=> L-Pipecolate. L-Pipecolate + NAD+ <=> Delta1-Piperideine-2-carboxylate + NADH + H+ (R02201, EC 1.5.1.1). Catalysed by 1-piperideine-2-carboxylate/1-pyrroline-2-carboxylate reductase [NAD(P)H]: ACS15_3655.
- L-Serine <=> O-Acetyl-L-serine. L-Serine + Acetyl-CoA <=> O-Acetyl-L-serine + CoA (R00586, EC 2.3.1.30). Catalysed by serine O-acetyltransferase: cysE (ACS15_2237), ACS15_4989.
- L-Serine <=> 5,10-Methylenetetrahydromethanopterin. L-Serine + 5,6,7,8-Tetrahydromethanopterin <=> 5,10-Methylenetetrahydromethanopterin + Glycine + H2O (R09099, EC 2.1.2.1). Catalysed by glycine hydroxymethyltransferase: ACS15_0832.
- 2-Phospho-D-glycerate <=> 3-Phospho-D-glycerate (R01518, EC 5.4.2.11). Catalysed by 2,3-bisphosphoglycerate-dependent phosphoglycerate mutase: gpmA (ACS15_0316); 2,3-bisphosphoglycerate-dependent phosphoglycerate mutase: ACS15_0501.
- alpha-D-Glucose 6-phosphate <=> beta-D-Fructose 6-phosphate (R02740, EC 5.3.1.9). Catalysed by glucose-6-phosphate isomerase: ACS15_1630.
- Toluate <=> cis-1,2-Dihydroxy-4-methylcyclohexa-3,5-diene-1-carboxylate. Toluate + Oxygen + NADPH + H+ <=> cis-1,2-Dihydroxy-4-methylcyclohexa-3,5-diene-1-carboxylate + NADP+ (R05291, EC 1.14.12.-). Catalysed by benzoate/toluate 1,2-dioxygenase subunit alpha: ACS15_1757; benzoate/toluate 1,2-dioxygenase subunit beta: benB; benzoate/toluate 1,2-dioxygenase reductase component: ACS15_1755.
- cis-1,2-Dihydroxy-4-methylcyclohexa-3,5-diene-1-carboxylate <=> 4-Methylcatechol. cis-1,2-Dihydroxy-4-methylcyclohexa-3,5-diene-1-carboxylate + NADP+ <=> 4-Methylcatechol + CO2 + NADPH + H+ (R05293, EC 1.3.1.67). Catalysed by dihydroxycyclohexadiene carboxylate dehydrogenase: ACS15_1754.
- Homogentisate <=> 4-Maleylacetoacetate. Homogentisate + Oxygen <=> 4-Maleylacetoacetate (R02519, EC 1.13.11.5). Catalysed by homogentisate 1,2-dioxygenase: hmgA (ACS15_4662).
- 4-Maleylacetoacetate <=> 4-Fumarylacetoacetate (R03181, EC 5.2.1.2). Catalysed by maleylacetoacetate isomerase: maiA (ACS15_0348).
- 3-Fumarylpyruvate <=> Fumarate + Pyruvate. 3-Fumarylpyruvate + H2O <=> Fumarate + Pyruvate (R01085, EC 3.7.1.20). Catalysed by fumarylpyruvate hydrolase: ACS15_0347.
- 4-Hydroxybenzoate <=> Phenol. 4-Hydroxybenzoate <=> Phenol + CO2 (R01238, EC 4.1.1.61). Catalysed by flavin prenyltransferase: ACS15_3222, ACS15_5703.
- 3,4-Dihydroxybenzoate <=> 3-Carboxy-cis,cis-muconate. 3,4-Dihydroxybenzoate + Oxygen <=> 3-Carboxy-cis,cis-muconate (R01631, EC 1.13.11.3). Catalysed by protocatechuate 3,4-dioxygenase, alpha subunit: pcaG (ACS15_1846); protocatechuate 3,4-dioxygenase, beta subunit: pcaH (ACS15_1847).
- Formate <=> CO2. Formate + NAD+ <=> H+ + CO2 + NADH (R00519, EC 1.17.1.9). Catalysed by formate dehydrogenase major subunit: ACS15_2615; formate dehydrogenase iron-sulfur subunit: ACS15_2614; formate dehydrogenase subunit gamma: ACS15_2612.
- 4-Hydroxybenzoate <=> 3,4-Dihydroxybenzoate. 4-Hydroxybenzoate + Oxygen + NADPH + H+ <=> 3,4-Dihydroxybenzoate + NADP+ + H2O (R01298, EC 1.14.13.2). Catalysed by p-hydroxybenzoate 3-monooxygenase: pobA (ACS15_0926).
- 4-Hydroxybenzoate <=> 4-Hydroxybenzoyl-CoA. 4-Hydroxybenzoyl-CoA + H2O <=> 4-Hydroxybenzoate + CoA (R01301, EC 3.1.2.23). Catalysed by 4-hydroxybenzoyl-CoA thioesterase: ACS15_5525.
- Benzoate <=> (1R,6S)-1,6-Dihydroxycyclohexa-2,4-diene-1-carboxylate. Benzoate + NADPH + H+ + Oxygen <=> (1R,6S)-1,6-Dihydroxycyclohexa-2,4-diene-1-carboxylate + NADP+ (R05622, EC 1.14.12.10). Catalysed by benzoate/toluate 1,2-dioxygenase subunit alpha: ACS15_1757; benzoate/toluate 1,2-dioxygenase subunit beta: benB; benzoate/toluate 1,2-dioxygenase reductase component: ACS15_1755.
- S-(Hydroxymethyl)glutathione <=> S-Formylglutathione. S-(Hydroxymethyl)glutathione + NAD+ <=> S-Formylglutathione + NADH + H+ (R06983, EC 1.1.1.284). Catalysed by S-(hydroxymethyl)glutathione dehydrogenase / alcohol dehydrogenase: ACS15_0649.
- S-Formylglutathione <=> Formate. S-Formylglutathione + H2O <=> Formate + Glutathione (R00527, EC 3.1.2.12). Catalysed by S-formylglutathione hydrolase: fghA (ACS15_0648).
- Formaldehyde <=> 5,10-Methylenetetrahydromethanopterin. 5,6,7,8-Tetrahydromethanopterin + Formaldehyde <=> 5,10-Methylenetetrahydromethanopterin + H2O (R08058, EC 4.2.1.147). Catalysed by 5,6,7,8-tetrahydromethanopterin hydro-lyase: fae (ACS15_3974).
- 3-Hydroxybenzaldehyde <=> 3-Hydroxybenzoate. 3-Hydroxybenzaldehyde + NAD+ + H2O <=> 3-Hydroxybenzoate + NADH + H+ (R07667, EC 1.2.1.28). Catalysed by benzaldehyde dehydrogenase (NAD): ACS15_0985.
- 4-Hydroxybenzaldehyde <=> 4-Hydroxybenzoate. 4-Hydroxybenzaldehyde + NAD+ + H2O <=> 4-Hydroxybenzoate + NADH + H+ (R01293, EC 1.2.1.28). Catalysed by benzaldehyde dehydrogenase (NAD): ACS15_0985.
- D-Gluconic acid <=> 6-Phospho-D-gluconate. ATP + D-Gluconic acid <=> ADP + 6-Phospho-D-gluconate (R01737, EC 2.7.1.12). Catalysed by gluconokinase: ACS15_0435.
- D-Gluconic acid <=> 2-Keto-D-gluconic acid. D-Gluconic acid + NADP+ <=> 2-Keto-D-gluconic acid + NADPH + H+ (R01739, EC 1.1.1.215). Catalysed by glyoxylate/hydroxypyruvate/2-ketogluconate reductase: ACS15_2366.
- D-Gluconic acid <=> 2-Keto-D-gluconic acid. D-Gluconic acid + FAD <=> 2-Keto-D-gluconic acid + FADH2 (R01741, EC 1.1.99.3). Catalysed by gluconate 2-dehydrogenase (acceptor) , cytochrome c subunit: ACS15_2997.
- L-Aspartate 4-semialdehyde <=> (2S,4S)-4-Hydroxy-2,3,4,5-tetrahydrodipicolinate. L-Aspartate 4-semialdehyde + Pyruvate <=> (2S,4S)-4-Hydroxy-2,3,4,5-tetrahydrodipicolinate + H2O (R10147, EC 4.3.3.7). Catalysed by 4-hydroxy-tetrahydrodipicolinate synthase: ACS15_0734, ACS15_2256, ACS15_2790, ACS15_4694.
- 2-Oxohept-3-enedioate <=> 2,4-Dihydroxyhept-2-enedioate. 2-Oxohept-3-enedioate + H2O <=> 2,4-Dihydroxyhept-2-enedioate (R04132, EC 4.2.1.-). Catalysed by 2-oxo-hept-3-ene-1,7-dioate hydratase: hpaH (ACS15_1524).
- Pimeloyl-CoA <=> 6-Carboxyhex-2-enoyl-CoA. Pimeloyl-CoA + NAD+ <=> 6-Carboxyhex-2-enoyl-CoA + NADH + H+ (R05311, EC 1.3.1.62). Catalysed by pimeloyl-CoA dehydrogenase large subunit: ACS15_1119; pimeloyl-CoA dehydrogenase small subunit: ACS15_1120.
- 3-Hydroxypimeloyl-CoA <=> 3-Oxopimeloyl-CoA. 3-Hydroxypimeloyl-CoA + NAD+ <=> 3-Oxopimeloyl-CoA + NADH + H+ (R05305, EC 1.1.1.35). Catalysed by 3-hydroxyacyl-CoA dehydrogenase / enoyl-CoA hydratase / 3-hydroxybutyryl-CoA epimerase: ACS15_5402; 3-hydroxyacyl-CoA dehydrogenase: ACS15_0470, ACS15_1670.
- 3-Oxopimeloyl-CoA <=> Glutaryl-CoA. 3-Oxopimeloyl-CoA + CoA <=> Glutaryl-CoA + Acetyl-CoA (R05586, EC 2.3.1.16). Catalysed by acetyl-CoA acyltransferase: ACS15_0471, ACS15_1344, ACS15_1672, ACS15_4372, ACS15_4378.
- Xanthine <=> Urate. Xanthine + NAD+ + H2O <=> Urate + NADH + H+ (R02103, EC 1.17.1.4). Catalysed by xanthine dehydrogenase small subunit: xdhA (ACS15_1067); xanthine dehydrogenase large subunit: xdhB (ACS15_1066).
- 5-Hydroxyisourate <=> 5-Hydroxy-2-oxo-4-ureido-2,5-dihydro-1H-imidazole-5-carboxylate. 5-Hydroxyisourate + H2O <=> 5-Hydroxy-2-oxo-4-ureido-2,5-dihydro-1H-imidazole-5-carboxylate (R06601, EC 3.5.2.17). Catalysed by 5-hydroxyisourate hydrolase: ACS15_1060, ACS15_3611, ACS15_4048.
- (S)-Allantoin <=> Allantoate. (S)-Allantoin + H2O <=> Allantoate (R02425, EC 3.5.2.5). Catalysed by allantoinase: ACS15_1055.
- Allantoate <=> (S)-Ureidoglycolate + Urea. Allantoate + H2O <=> (S)-Ureidoglycolate + Urea (R02422, EC 3.5.3.4). Catalysed by allantoicase: alc (ACS15_3570).
- Urea <=> HCO3- + Ammonia. Urea + 2 H2O <=> HCO3- + 2 Ammonia (R13420, EC 3.5.1.5). Catalysed by urease subunit alpha: ureC (ACS15_1132); urease subunit beta: ureB (ACS15_1131); urease subunit gamma: ureA (ACS15_1129).
- (S)-Ureidoglycine <=> (S)-Ureidoglycolate. (S)-Ureidoglycine + H2O <=> (S)-Ureidoglycolate + Ammonia (R05554, EC 3.5.3.26). Catalysed by (S)-ureidoglycine aminohydrolase: ACS15_3750.
- (S)-Allantoin <=> (R)(-)-Allantoin (R03925, EC 5.1.99.3). Catalysed by allantoin racemase: ACS15_0134, ACS15_2001.
- Urate <=> 5-Hydroxyisourate. Urate + NADH + H+ + Oxygen <=> 5-Hydroxyisourate + NAD+ + H2O (R09514, EC 1.14.13.113). Catalysed by FAD-dependent urate hydroxylase: ACS15_1247.
- Acrylic acid <=> Acrylamide. Acrylic acid + Ammonia <=> Acrylamide + H2O (R05551, EC 3.5.1.4). Catalysed by amidase: ACS15_1711.
- Sulfite <=> Sulfate. Sulfite + H2O + 2 Ferricytochrome c <=> Sulfate + 2 Ferrocytochrome c + 2 H+ (R00528, EC 1.8.2.1). Catalysed by sulfite dehydrogenase (cytochrome) subunit A: ACS15_2547.
- Hydrogen sulfide <=> Polysulfide. n Hydrogen sulfide + n Quinone <=> Polysulfide + n Hydroquinone (R10152, EC 1.8.5.4). Catalysed by sulfide:quinone oxidoreductase: ACS15_1304.
- 3-Oxoadipate <=> 3-Oxoadipyl-CoA. Succinyl-CoA + 3-Oxoadipate <=> Succinate + 3-Oxoadipyl-CoA (R02990, EC 2.8.3.6). Catalysed by 3-oxoadipate CoA-transferase, alpha subunit: pcaI (ACS15_0914); 3-oxoadipate CoA-transferase, beta subunit: ACS15_0915.
- Anthranilate <=> Anthraniloyl-CoA. ATP + Anthranilate + CoA <=> AMP + Diphosphate + Anthraniloyl-CoA (R00982, EC 6.2.1.32). Catalysed by 2-aminobenzoate-CoA ligase: ACS15_5524.
- Anthraniloyl-CoA <=> 2-Amino-5-oxocyclohex-1-enecarbonyl-CoA. Anthraniloyl-CoA + Oxygen + 2 NADH + 2 H+ <=> 2-Amino-5-oxocyclohex-1-enecarbonyl-CoA + H2O + 2 NAD+ (R03998, EC 1.14.13.40). Catalysed by anthraniloyl-CoA monooxygenase: ACS15_5519.
- Anthraniloyl-CoA <=> 2-Amino-5-oxocyclohex-1-enecarbonyl-CoA. Anthraniloyl-CoA + Oxygen + 2 NADPH + 2 H+ <=> 2-Amino-5-oxocyclohex-1-enecarbonyl-CoA + H2O + 2 NADP+ (R03999, EC 1.14.13.40). Catalysed by anthraniloyl-CoA monooxygenase: ACS15_5519.
- Thiosulfate <=> Sulfite. Thiosulfate + Cyanide ion <=> Sulfite + Thiocyanate (R01931, EC 2.8.1.1). Catalysed by thiosulfate/3-mercaptopyruvate sulfurtransferase: ACS15_0944.
- Parapyruvate <=> Pyruvate. Parapyruvate <=> 2 Pyruvate (R00008, EC 4.1.3.17). Catalysed by 4-hydroxy-4-methyl-2-oxoglutarate aldolase: ACS15_0696.
- D-Glucose 1-phosphate <=> UDP-glucose. UTP + D-Glucose 1-phosphate <=> Diphosphate + UDP-glucose (R00289, EC 2.7.7.9). Catalysed by UTP--glucose-1-phosphate uridylyltransferase: ACS15_0931, ACS15_5462.
- UDP-glucose <=> UDP-glucuronate. UDP-glucose + H2O + 2 NAD+ <=> UDP-glucuronate + 2 NADH + 2 H+ (R00286, EC 1.1.1.22). Catalysed by UDPglucose 6-dehydrogenase: ACS15_2495.
- 4-Carboxy-4-hydroxy-2-oxoadipate <=> Pyruvate + Oxaloacetate. 4-Carboxy-4-hydroxy-2-oxoadipate <=> Oxaloacetate + Pyruvate (R00350, EC 4.1.3.17). Catalysed by 4-hydroxy-4-methyl-2-oxoglutarate aldolase: ACS15_0696.
- O-Phospho-L-serine <=> L-Serine. O-Phospho-L-serine + H2O <=> L-Serine + Orthophosphate (R00582, EC 3.1.3.3). Catalysed by phosphoserine phosphatase: serB (ACS15_1581).
- (R)-Lactate <=> Pyruvate. (R)-Lactate + NAD+ <=> Pyruvate + NADH + H+ (R00704, EC 1.1.1.28). Catalysed by D-lactate dehydrogenase: ACS15_3513.
- Ethanol <=> Acetaldehyde. Ethanol + NAD+ <=> Acetaldehyde + NADH + H+ (R00754, EC 1.1.1.1). Catalysed by S-(hydroxymethyl)glutathione dehydrogenase / alcohol dehydrogenase: ACS15_0649; alcohol dehydrogenase, propanol-preferring: ACS15_4597.
- D-Fructose 1-phosphate <=> Glycerone phosphate. D-Fructose 1-phosphate <=> Glycerone phosphate + D-Glyceraldehyde (R02568, EC 4.1.2.13). Catalysed by fructose-bisphosphate aldolase, class II: fba.
- alpha-D-Glucose <=> beta-D-Glucose (R01602, EC 5.1.3.3). Catalysed by aldose 1-epimerase: ACS15_2310, ACS15_3036.
- D-Glucono-1,5-lactone <=> D-Gluconic acid. D-Glucono-1,5-lactone + H2O <=> D-Gluconic acid (R01519, EC 3.1.1.17). Catalysed by gluconolactonase: ACS15_1399, ACS15_5729, ACS15_5807.
- beta-D-Glucose <=> beta-D-Glucose 6-phosphate. ATP + beta-D-Glucose <=> ADP + beta-D-Glucose 6-phosphate (R01600, EC 2.7.1.2). Catalysed by glucokinase: glk (ACS15_5325).
- alpha-D-Glucose <=> alpha-D-Glucose 6-phosphate. ATP + alpha-D-Glucose <=> ADP + alpha-D-Glucose 6-phosphate (R01786, EC 2.7.1.2). Catalysed by glucokinase: glk.
- D-Glucose 1-phosphate <=> alpha-D-Glucose 6-phosphate (R00959, EC 5.4.2.2). Catalysed by phosphomannomutase / phosphoglucomutase: ACS15_0778.
- Butanal <=> Butanoyl-CoA. Butanal + CoA + NAD+ <=> Butanoyl-CoA + NADH + H+ (R01172, EC 1.2.1.10, 1.2.1.87). Catalysed by acetaldehyde dehydrogenase: ACS15_4684; acetaldehyde/propanal dehydrogenase: ACS15_4355.
- Butanoyl-CoA <=> Crotonoyl-CoA. Butanoyl-CoA + FAD <=> FADH2 + Crotonoyl-CoA (R01175, EC 1.3.8.1). Catalysed by butyryl-CoA dehydrogenase: ACS15_0192.
- Benzoyl phosphate <=> Benzoate. Benzoyl phosphate + H2O <=> Benzoate + Orthophosphate (R01421, EC 3.6.1.7). Catalysed by acylphosphatase: ACS15_3678.
- Pyridoxamine <=> Pyridoxal. Pyridoxamine + H2O + Oxygen <=> Pyridoxal + Ammonia + Hydrogen peroxide (R01710, EC 1.4.3.5). Catalysed by pyridoxamine 5'-phosphate oxidase: pdxH (ACS15_0869).
- Pyridoxine <=> Pyridoxal. Pyridoxine + Oxygen <=> Pyridoxal + Hydrogen peroxide (R01711, EC 1.4.3.5). Catalysed by pyridoxamine 5'-phosphate oxidase: pdxH.
- L-Homoserine <=> O-Phospho-L-homoserine. ATP + L-Homoserine <=> ADP + O-Phospho-L-homoserine (R01771, EC 2.7.1.39). Catalysed by homoserine kinase type II: thrB (ACS15_0936).
- O-Phospho-L-homoserine <=> L-Threonine. O-Phospho-L-homoserine + H2O <=> L-Threonine + Orthophosphate (R01466, EC 4.2.3.1). Catalysed by threonine synthase: thrC (ACS15_2040).
- L-Threonine <=> Glycine. L-Threonine <=> Glycine + Acetaldehyde (R00751, EC 4.1.2.48). Catalysed by threonine aldolase: ltaE (ACS15_2551).
